# Carbon metabolism - Rickettsia prowazekii Breinl
KEGG pathway rpl01200
Organism: Rickettsia prowazekii Breinl (Prokaryotes > Bacteria > Alphaproteobacteria > Rickettsia)
Derived from the reference map by orthology, which does not show that the pathway is active here.
Class: Pathway map

[Citrate cycle, second carbon oxidation, 2-oxoglutarate => oxaloacetate (module M00011, complete in this genome)]
1) 2-Oxoglutarate + Enzyme N6-(lipoyl)lysine => [Dihydrolipoyllysine-residue succinyltransferase] S-succinyldihydrolipoyllysine. Reaction R00621 then R03316 or R01700. No gene is listed for this step.
2) [Dihydrolipoyllysine-residue succinyltransferase] S-succinyldihydrolipoyllysine => Succinyl-CoA + Enzyme N6-(dihydrolipoyl)lysine. Succinyl-CoA + Enzyme N6-(dihydrolipoyl)lysine <=> CoA + [Dihydrolipoyllysine-residue succinyltransferase] S-succinyldihydrolipoyllysine (R02570, EC 2.3.1.61). Catalysed by 2-oxoglutarate dehydrogenase E2 component (dihydrolipoamide succinyltransferase): H375_4450.
3) Enzyme N6-(dihydrolipoyl)lysine => Enzyme N6-(lipoyl)lysine. Enzyme N6-(dihydrolipoyl)lysine + NAD+ <=> Enzyme N6-(lipoyl)lysine + NADH + H+ (R07618, EC 1.8.1.4). Catalysed by dihydrolipoyl dehydrogenase: H375_7180.
4) Succinyl-CoA <=> Succinate. ATP + Succinate + CoA <=> ADP + Orthophosphate + Succinyl-CoA (R00405, EC 6.2.1.5). Catalysed by succinyl-CoA synthetase alpha subunit: H375_1770; succinyl-CoA synthetase beta subunit: H375_1760.
5) Succinate <=> Fumarate. Quinone + Succinate <=> Hydroquinone + Fumarate (R02164, EC 1.3.5.1). Catalysed by succinate dehydrogenase flavoprotein subunit: H375_5010; succinate dehydrogenase iron-sulfur subunit: H375_5870; succinate dehydrogenase cytochrome b subunit: H375_5030; succinate dehydrogenase membrane anchor subunit: H375_5020.
6) Fumarate <=> (S)-Malate. (S)-Malate <=> Fumarate + H2O (R01082, EC 4.2.1.2). Catalysed by fumarate hydratase, class II: H375_8680.
7) (S)-Malate <=> Oxaloacetate. (S)-Malate + NAD+ <=> Oxaloacetate + NADH + H+ (R00342, EC 1.1.1.37). Catalysed by malate dehydrogenase: H375_2330.

[Citrate cycle, first carbon oxidation, oxaloacetate => 2-oxoglutarate (module M00010, complete in this genome)]
1) Oxaloacetate + Acetyl-CoA <=> Citrate. Citrate + CoA <=> Acetyl-CoA + H2O + Oxaloacetate (R00351, EC 2.3.3.1). Catalysed by citrate synthase: H375_6740.
2) Citrate => Isocitrate. Citrate <=> cis-Aconitate + H2O (R01325, EC 4.2.1.3). Catalysed by aconitate hydratase A / 2-methylisocitrate dehydratase: H375_7240. Then: Isocitrate <=> cis-Aconitate + H2O (R01900, EC 4.2.1.3). Catalysed by aconitate hydratase A / 2-methylisocitrate dehydratase: H375_7240. Alternatively: Citrate <=> Isocitrate (R01324, EC 4.2.1.3). Catalysed by aconitate hydratase A / 2-methylisocitrate dehydratase: H375_7240.
3) Isocitrate => 2-Oxoglutarate. Isocitrate + NADP+ <=> Oxalosuccinate + NADPH + H+ (R01899, EC 1.1.1.42). Catalysed by isocitrate dehydrogenase: H375_3510. Then: Oxalosuccinate <=> 2-Oxoglutarate + CO2 (R00268, EC 1.1.1.42). Catalysed by isocitrate dehydrogenase: H375_3510. Alternatively: Isocitrate + NADP+ <=> 2-Oxoglutarate + CO2 + NADPH + H+ (R00267, EC 1.1.1.42). Catalysed by isocitrate dehydrogenase: H375_3510.

[Phosphate acetyltransferase-acetate kinase pathway, acetyl-CoA => acetate (module M00579, complete in this genome)]
1) Acetyl-CoA <=> Acetyl phosphate. Acetyl-CoA + Orthophosphate <=> CoA + Acetyl phosphate (R00230, EC 2.3.1.8). Catalysed by phosphate acetyltransferase: H375_5200.
2) Acetyl phosphate <=> Acetate. ATP + Acetate <=> ADP + Acetyl phosphate (R00315, EC 2.7.2.1). Catalysed by acetate kinase: H375_5190.

[CAM (Crassulacean acid metabolism), light (module M00169, complete in this genome)]
1) (S)-Malate <=> Pyruvate + CO2. (S)-Malate + NADP+ <=> Pyruvate + CO2 + NADPH + H+ (R00216, EC 1.1.1.40). Catalysed by malate dehydrogenase (oxaloacetate-decarboxylating)(NADP+): H375_2370.
2) Pyruvate => Phosphoenolpyruvate. ATP + Pyruvate + Orthophosphate <=> AMP + Phosphoenolpyruvate + Diphosphate (R00206, EC 2.7.9.1). Catalysed by pyruvate, orthophosphate dikinase: H375_1190.

[Further reactions]
- 3-Hydroxypropionyl-CoA => Propenoyl-CoA. 3-Hydroxypropionyl-CoA <=> Propenoyl-CoA + H2O (R03045, EC 4.2.1.17). Catalysed by 3-hydroxyacyl-CoA dehydrogenase / enoyl-CoA hydratase / 3-hydroxybutyryl-CoA epimerase: H375_560.
- Propanoyl-CoA => (S)-Methylmalonyl-CoA. ATP + Propanoyl-CoA + HCO3- <=> ADP + Orthophosphate + (S)-Methylmalonyl-CoA (R01859, EC 6.4.1.3). Catalysed by propionyl-CoA carboxylase alpha subunit: H375_9160; propionyl-CoA carboxylase beta subunit: H375_9150.
- Crotonoyl-CoA <=> (S)-3-Hydroxybutanoyl-CoA. (S)-3-Hydroxybutanoyl-CoA <=> Crotonoyl-CoA + H2O (R03026, EC 4.2.1.17). Catalysed by 3-hydroxyacyl-CoA dehydrogenase / enoyl-CoA hydratase / 3-hydroxybutyryl-CoA epimerase: H375_560.
- (S)-3-Hydroxybutanoyl-CoA <=> Acetoacetyl-CoA. (S)-3-Hydroxybutanoyl-CoA + NAD+ <=> Acetoacetyl-CoA + NADH + H+ (R01975, EC 1.1.1.35). Catalysed by 3-hydroxyacyl-CoA dehydrogenase / enoyl-CoA hydratase / 3-hydroxybutyryl-CoA epimerase: H375_560.
- Acetoacetyl-CoA <=> Acetyl-CoA. 2 Acetyl-CoA <=> CoA + Acetoacetyl-CoA (R00238, EC 2.3.1.9). Catalysed by acetyl-CoA C-acetyltransferase: H375_7880.
- Acetoacetyl-CoA <=> (R)-3-Hydroxybutanoyl-CoA. (R)-3-Hydroxybutanoyl-CoA + NADP+ <=> Acetoacetyl-CoA + NADPH + H+ (R01977, EC 1.1.1.36). Catalysed by acetoacetyl-CoA reductase: H375_5960.
- D-Ribose 5-phosphate <=> D-Ribulose 5-phosphate (R01056, EC 5.3.1.6). Catalysed by ribose 5-phosphate isomerase B: H375_3150.
- Glycine => L-Serine. 5,10-Methylenetetrahydrofolate + Glycine + H2O <=> Tetrahydrofolate + L-Serine (R00945, EC 2.1.2.1). Catalysed by glycine hydroxymethyltransferase: H375_7820.
- Glycine => Ammonia. Glycine + Tetrahydrofolate + NAD+ <=> 5,10-Methylenetetrahydrofolate + Ammonia + CO2 + NADH + H+ (R01221, EC 1.4.1.27). Catalysed by dihydrolipoyl dehydrogenase: H375_7180.
- 10-Formyltetrahydrofolate => 5,10-Methenyltetrahydrofolate. 5,10-Methenyltetrahydrofolate + H2O <=> 10-Formyltetrahydrofolate + H+ (R01655, EC 3.5.4.9). Catalysed by methylenetetrahydrofolate dehydrogenase (NADP+) / methenyltetrahydrofolate cyclohydrolase: H375_970.
- 5,10-Methenyltetrahydrofolate => 5,10-Methylenetetrahydrofolate. 5,10-Methylenetetrahydrofolate + NADP+ <=> 5,10-Methenyltetrahydrofolate + NADPH (R01220, EC 1.5.1.5). Catalysed by methylenetetrahydrofolate dehydrogenase (NADP+) / methenyltetrahydrofolate cyclohydrolase: H375_970.
- Dihydrolipoylprotein => Lipoylprotein. Dihydrolipoylprotein + NAD+ <=> Lipoylprotein + NADH + H+ (R03815, EC 1.8.1.4). Catalysed by dihydrolipoyl dehydrogenase: H375_7180.
- (Z)-But-2-ene-1,2,3-tricarboxylate <=> (2S,3R)-3-Hydroxybutane-1,2,3-tricarboxylate. (2S,3R)-3-Hydroxybutane-1,2,3-tricarboxylate <=> (Z)-But-2-ene-1,2,3-tricarboxylate + H2O (R04425, EC 4.2.1.99). Catalysed by aconitate hydratase A / 2-methylisocitrate dehydratase: H375_7240.
- Pyruvate => Acetyl-CoA. Pyruvate + CoA + NAD+ <=> Acetyl-CoA + CO2 + NADH + H+ (R00209, EC 1.2.1.104). Catalysed by pyruvate dehydrogenase E1 component subunit alpha: H375_3550; pyruvate dehydrogenase E1 component subunit beta: H375_3540; dihydrolipoyl dehydrogenase: H375_7180; pyruvate dehydrogenase E2 component (dihydrolipoyllysine-residue acetyltransferase): H375_850.
- 2-Oxoglutarate => Succinyl-CoA. 2-Oxoglutarate + CoA + NAD+ <=> Succinyl-CoA + CO2 + NADH + H+ (R08549, EC 1.2.1.105). Catalysed by dihydrolipoyl dehydrogenase: H375_7180; 2-oxoglutarate dehydrogenase E2 component (dihydrolipoamide succinyltransferase): H375_4450.

[Modules complete in this genome]
- Citrate cycle, first carbon oxidation, oxaloacetate => 2-oxoglutarate (M00010)
- Citrate cycle, second carbon oxidation, 2-oxoglutarate => oxaloacetate (M00011)
- Phosphate acetyltransferase-acetate kinase pathway, acetyl-CoA => acetate (M00579)
- Pyruvate oxidation, pyruvate => acetyl-CoA (M00307)
- CAM (Crassulacean acid metabolism), light (M00169)
